One subsystem of filtered-Reactions.tbl (DriesClose/Validation-PaRMMoSaHN), a genome-scale metabolic model of an organism or community that the file does not name: 4 reactions and 3 genes.

reaction | equation | compartment | EC | gene rule | PMID
UDP-N-acetyl-D-glucosamine 2-epimerase | H2O + UDP-N-acetylglucosamine => UDP + N-Acetyl-D-mannosamine | cytosol | 5.1.3.14 | BCPNCO_14710 or BCPNCO_15645 | -
UDP-N-acetyl-D-glucosamine 2-epimerase | UDP-N-acetylglucosamine <=> UDP-N-acetyl-D-mannosamine | cytosol | 5.1.3.14 | BCPNCO_14710 or BCPNCO_15645 | -
N-acetyl-D-mannosamine N-acetylmannosaminohydrolase | H2O + UDP-N-acetyl-D-mannosamine => UDP + N-Acetyl-D-mannosamine | cytosol | 5.1.3.14 | BCPNCO_14710 or BCPNCO_15645 | -
UDP-N-acetyl-D-glucosamine:undecaprenyl-phosphate N-acetyl-D-glucosamine phosphotransferase | UDP-N-acetylglucosamine + Undecaprenylphosphate <=> UMP + Undecaprenyl diphospho N-acetyl-glucosamine | cytosol | 2.7.8.33 | BCPNCO_14715 | -

Subsystem: poly(ribitol phosphate) wall teichoic acid biosynthesis I (B. subtilis)